Amino sugar and nucleotide sugar metabolism in Desulfurivibrio alkaliphilus AHT 2
Subsystem of KBase model GCF_000092205.1, a genome-scale metabolic model of Desulfurivibrio alkaliphilus AHT 2. It holds 7 reactions and 9 genes.
The model file names no subsystems; reactions are grouped by the subsystem or pathway that their identifiers have in BiGG, VMH, KEGG or MetaCyc, so a group may be only a fragment of its pathway.

reaction | equation | compartment | EC | gene rule | PMID
UDP-N-acetylmuramate:NADP+ oxidoreductase | NADP + UDP-MurNAc <-> NADPH + H+ + UDP-N-acetylglucosamine enolpyruvate | cytosol | 1.1.1.158, 1.3.1.98 | DAAHT2_RS07565 | -
Phosphoenolpyruvate:UDP-N-acetyl-D-glucosamine 1-carboxyvinyl-transferase | UDP-N-acetylglucosamine + Phosphoenolpyruvate <-> Phosphate + UDP-N-acetylglucosamine enolpyruvate | cytosol | 2.5.1.7 | DAAHT2_RS03120 | -
chitobiose N-acetylglucosaminohydrolase | H2O + Chitobiose -> 2 N-Acetyl-D-glucosamine | cytosol | 3.2.1.52 | DAAHT2_RS12015 | -
Acetyl-CoA:D-glucosamine-1-phosphate N-acetyltransferase | Acetyl-CoA + D-Glucosamine1-phosphate -> CoA + H+ + N-Acetyl-D-glucosamine1-phosphate | cytosol | 2.3.1.157 | DAAHT2_RS11385 and DAAHT2_RS04695 | -
UTP:N-acetyl-alpha-D-glucosamine-1-phosphate uridylyltransferase | UTP + N-Acetyl-D-glucosamine1-phosphate <-> PPi + UDP-N-acetylglucosamine | cytosol | 2.7.7.23 | DAAHT2_RS11385 and DAAHT2_RS04695 | -
UDP-N-acetyl-D-glucosamine 4-epimerase | UDP-N-acetylglucosamine <-> UDP-N-acetyl-D-galactosamine | cytosol | 5.1.3.2, 5.1.3.7 | DAAHT2_RS09175 and DAAHT2_RS09135 and DAAHT2_RS09340 | -
D-Glucosamine 1-phosphate 1,6-phosphomutase | D-Glucosamine1-phosphate <-> D-Glucosamine phosphate | cytosol | 5.4.2.10 | DAAHT2_RS02250 | -